One subsystem of filtered-Reactions.tbl (DriesClose/Validation-PaRMMoSaHN), a genome-scale metabolic model of an organism or community that the file does not name: 20 reactions and 3 genes.

1. Succinyl-CoA:acetyl-CoA C-acyltransferase, EC 2.3.1.9, 2.3.1.16
   CoA + 3-Oxoadipyl-CoA -> Acetyl-CoA + Succinyl-CoA  (cytosol)
   Genes: BCPNCO_14705 or BCPNCO_19510

2. (S)-3-Hydroxybutanoyl-CoA:NAD+ oxidoreductase, EC 1.1.1.35
   NAD + (S)-3-Hydroxybutyryl-CoA <-> H+ + NADH + Acetoacetyl-CoA  (cytosol)
   Genes: BCPNCO_13885

3. (S)-3-Hydroxyhexadecanoyl-CoA:NAD+ oxidoreductase, EC 1.1.1.35
   NAD + (S)-3-Hydroxyhexadecanoyl-CoA <-> H+ + NADH + 3-Oxopalmitoyl-CoA  (cytosol)
   Genes: BCPNCO_13885

4. (S)-3-Hydroxydodecanoyl-CoA:NAD+ oxidoreductase, EC 1.1.1.35
   NAD + (S)-3-Hydroxydodecanoyl-CoA <-> H+ + NADH + 3-Oxododecanoyl-CoA  (cytosol)
   Genes: BCPNCO_13885

5. (S)-Hydroxydecanoyl-CoA:NAD+ oxidoreductase, EC 1.1.1.35
   NAD + (S)-Hydroxydecanoyl-CoA <-> H+ + NADH + 3-Oxodecanoyl-CoA  (cytosol)
   Genes: BCPNCO_13885

6. (S)-Hydroxyoctanoyl-CoA:NAD+ oxidoreductase, EC 1.1.1.35
   NAD + (S)-Hydroxyoctanoyl-CoA <-> H+ + NADH + 3-Oxooctanoyl-CoA  (cytosol)
   Genes: BCPNCO_13885

7. (S)-Hydroxyhexanoyl-CoA:NAD+ oxidoreductase, EC 1.1.1.35
   NAD + (S)-Hydroxyhexanoyl-CoA <-> H+ + NADH + 3-Oxohexanoyl-CoA  (cytosol)
   Genes: BCPNCO_13885

8. 3alpha,7alpha,24-trihydroxy-5beta-cholestanoyl-CoA:NAD+ oxidoreductase, EC 1.1.1.35
   NAD + 3alpha,7alpha,24-Trihydroxy-5beta-cholestanoyl-CoA <-> H+ + NADH + 3alpha,7alpha-Dihydroxy-5beta-24-oxocholestanoyl-CoA  (cytosol)
   Genes: BCPNCO_13885

9. 3alpha,7alpha,12alpha,24-tetrahydroxy-5beta-cholestanoyl-CoA:NAD+ oxidoreductase, EC 1.1.1.35
   NAD + 3alpha,7alpha,12alpha,24-Tetrahydroxy-5beta-cholestanoyl-CoA <-> H+ + NADH + 3alpha,7alpha,12alpha-Trihydroxy-5beta-24-oxocholestanoyl-CoA  (cytosol)
   Genes: BCPNCO_13885

10. 3alpha,7alpha,12alpha,24-tetrahydroxy-5beta-cholestanoyl-CoA:NAD+ oxidoreductase, EC 1.1.1.35
   NAD + (24R,25R)-3alpha,7alpha,12alpha,24-Tetrahydroxy-5beta-cholestan-26- oyl-CoA <-> H+ + NADH + 3alpha,7alpha,12alpha-Trihydroxy-5beta-24-oxocholestanoyl-CoA  (cytosol)
   Genes: BCPNCO_13885

11. (3S)-3-Hydroxyacyl-CoA:NAD+ oxidoreductase, EC 1.1.1.35
   NAD + (Hydroxymethylphenyl)succinyl-CoA <-> H+ + NADH + Benzoylsuccinyl-CoA  (cytosol)
   Genes: BCPNCO_13885

12. (S)-3-hydroxyacyl-CoA:NAD+ oxidoreductase, EC 1.1.1.35
   H+ + NADH + 3-Oxoadipyl-CoA -> NAD + (3S)-3-Hydroxyadipyl-CoA  (cytosol)
   Genes: BCPNCO_13885

13. (3S)-3-Hydroxyacyl-CoA:NAD+ oxidoreductase, EC 1.1.1.35
   NAD + (S)-3-Hydroxyacyl-CoA <-> H+ + NADH + 3-Oxoacyl-CoA  (cytosol)
   Genes: BCPNCO_13885

14. (S)-3-Hydroxytetradecanoyl-CoA:NAD+ oxidoreductase, EC 1.1.1.35
   H+ + NADH + 3-Oxotetradecanoyl-CoA -> NAD + (S)-3-Hydroxytetradecanoyl-CoA  (cytosol)
   Genes: BCPNCO_13885

15. rxn07680, EC 1.1.1.35
   NAD + 3-Hydroxy-OPC8-CoA <-> H+ + NADH + 3-Oxo-OPC8-CoA  (cytosol)
   Genes: BCPNCO_13885

16. rxn07684, EC 1.1.1.35
   NAD + 3-Hydroxy-OPC6-CoA <-> H+ + NADH + 3-Oxo-OPC6-CoA  (cytosol)
   Genes: BCPNCO_13885

17. rxn07688, EC 1.1.1.35
   NAD + 3-Hydroxy-OPC4-CoA <-> H+ + NADH + 3-Oxo-OPC4-CoA  (cytosol)
   Genes: BCPNCO_13885

18. 3-hydroxy-5-methylhex-4-enoyl-CoA:NAD+ oxidoreductase, EC 1.1.1.35
   NAD + 3-Hydroxy-5-methylhex-4-enoyl-CoA <-> H+ + NADH + 5-Methyl-3-oxo-4-hexenoyl-CoA  (cytosol)
   Genes: BCPNCO_13885

19. 3-hydroxyacyl-CoA dehydrogenase (3-oxooctadecanoyl-CoA), EC 1.1.1.35
   NAD + (S)-3-Hydroxyoctadecanoyl-CoA -> H+ + NADH + 3-Oxostearoyl-CoA  (cytosol)
   Genes: BCPNCO_13885

20. 3-Hydroxy-2-methylpropanoate:NAD+ oxidoreductase, EC 1.1.1.35
   NAD + (2R)-3-hydroxy-2-methylpropanoate <-> H+ + NADH + (2S)-2-methyl-3-oxopropanoate  (cytosol)
   Genes: BCPNCO_13885

Subsystem: benzoyl-CoA degradation I (aerobic)